alpha-Linolenic acid metabolism in Streptococcus sp. HSISS3
Subsystem of 1316412.3 (emmamglass/PATHGENN), a genome-scale metabolic model of Streptococcus sp. HSISS3. It holds 3 reactions and 1 gene.
The model file names no subsystems; reactions are grouped by the subsystem or pathway that their identifiers have in BiGG, VMH, KEGG or MetaCyc, so a group may be only a fragment of its pathway.
The model names genes by KEGG entries, such as msd:MYSTI_05634. These are probably homologs, not this organism's own genes.

reaction | equation | compartment | EC | gene rule | PMID
rxn07689_c: rxn07689 | (+)-7-Isojasmonic acid CoA + Acetyl-CoA ⇌ 3-Oxo-OPC4-CoA + CoA | cytosol | 2.3.1.16 | msd:MYSTI_05634 | -
rxn07681_c: rxn07681 | OPC6-CoA + Acetyl-CoA ⇌ 3-Oxo-OPC8-CoA + CoA | cytosol | 2.3.1.16 | msd:MYSTI_05634 | -
rxn07685_c: rxn07685 | OPC4-CoA + Acetyl-CoA ⇌ 3-Oxo-OPC6-CoA + CoA | cytosol | 2.3.1.16 | msd:MYSTI_05634 | -